Biosynthesis of cofactors - Cupriavidus sp. USMAHM13 (part 2 of 2)
KEGG pathway ccup01240
Organism: Cupriavidus sp. USMAHM13 (Prokaryotes > Bacteria > Betaproteobacteria > Cupriavidus)
Derived from the reference map by orthology, which does not show that the pathway is active here.

## Pimeloyl-ACP biosynthesis, BioC-BioH pathway, malonyl-ACP => pimeloyl-ACP (module M00572, partly present)
6) Glutaryl-[acp] methyl ester => 3-Ketopimeloyl-[acp] methyl ester. Glutaryl-[acp] methyl ester + Malonyl-[acyl-carrier protein] <=> 3-Ketopimeloyl-[acp] methyl ester + CO2 + Acyl-carrier protein (R10119, EC 2.3.1.179, 2.3.1.41). Catalysed by 3-oxoacyl-[acyl-carrier-protein] synthase I: BKK81_26960, BKK81_28645; 3-oxoacyl-[acyl-carrier-protein] synthase II: BKK81_14640, BKK81_26975, BKK81_32450.
7) 3-Ketopimeloyl-[acp] methyl ester => 3-Hydroxypimeloyl-[acp] methyl ester. 3-Ketopimeloyl-[acp] methyl ester + NADPH + H+ <=> 3-Hydroxypimeloyl-[acp] methyl ester + NADP+ (R10120, EC 1.1.1.100). Catalysed by 3-oxoacyl-[acyl-carrier protein] reductase: BKK81_06380, fabG, BKK81_07400, BKK81_17220, BKK81_19015, BKK81_20320, BKK81_23185, BKK81_24830, BKK81_26970, BKK81_32255.
8) 3-Hydroxypimeloyl-[acp] methyl ester => Enoylpimeloyl-[acp] methyl ester. 3-Hydroxypimeloyl-[acp] methyl ester <=> Enoylpimeloyl-[acp] methyl ester + H2O (R10121, EC 4.2.1.59). Catalysed by 3-hydroxyacyl-[acyl-carrier-protein] dehydratase: BKK81_09790, BKK81_29020.
9) Enoylpimeloyl-[acp] methyl ester => Pimeloyl-[acyl-carrier protein] methyl ester. Enoylpimeloyl-[acp] methyl ester + NADPH + H+ <=> Pimeloyl-[acyl-carrier protein] methyl ester + NADP+ (R10122, EC 1.3.1.10). Catalysed by enoyl-[acyl-carrier protein] reductase I: BKK81_05840, BKK81_14090.
10) Pimeloyl-[acyl-carrier protein] methyl ester => Pimeloyl-[acyl-carrier protein]. Reaction R09725. No gene is listed for this step.

## Ubiquinone biosynthesis, prokaryotes, chorismate (+ polyprenyl-PP) => ubiquinol (module M00117, partly present)
1) Chorismate <=> 4-Hydroxybenzoate. 4-Hydroxybenzoate + Pyruvate <=> Chorismate (R01302, EC 4.1.3.40). Catalysed by chorismate lyase: BKK81_17225.
2) 4-Hydroxybenzoate + all-trans-Polyprenyl diphosphate => 4-Hydroxy-3-polyprenylbenzoate. all-trans-Polyprenyl diphosphate + 4-Hydroxybenzoate <=> 4-Hydroxy-3-polyprenylbenzoate + Diphosphate (R05000, EC 2.5.1.39). Catalysed by 4-hydroxybenzoate polyprenyltransferase: BKK81_16925.
3) 4-Hydroxy-3-polyprenylbenzoate => 2-Polyprenylphenol. 2-Polyprenylphenol + CO2 <=> 4-Hydroxy-3-polyprenylbenzoate (R04985, EC 4.1.1.98). Catalysed by 4-hydroxy-3-polyprenylbenzoate decarboxylase: BKK81_15835; flavin prenyltransferase: BKK81_18230.
4) 2-Polyprenylphenol => 2-Polyprenyl-6-hydroxyphenol. Reaction R08768. No gene is listed for this step.
5) 2-Polyprenyl-6-hydroxyphenol => 2-Polyprenyl-6-methoxyphenol. 2-Polyprenyl-6-hydroxyphenol + S-Adenosyl-L-methionine <=> 2-Polyprenyl-6-methoxyphenol + S-Adenosyl-L-homocysteine (R08769, EC 2.1.1.222). Catalysed by 2-polyprenyl-6-hydroxyphenyl methylase / 3-demethylubiquinone-9 3-methyltransferase: BKK81_07025.
6) 2-Polyprenyl-6-methoxyphenol => 2-Methoxy-6-all-trans-polyprenyl-1,4-benzoquinol. 2-Polyprenyl-6-methoxyphenol + Oxygen <=> 2-Methoxy-6-all-trans-polyprenyl-1,4-benzoquinol + H2O (R12658, EC 1.14.13.-). Catalysed by 2-octaprenyl-6-methoxyphenol hydroxylase: BKK81_04890.
7) 2-Methoxy-6-all-trans-polyprenyl-1,4-benzoquinol => 5-Methoxy-2-methyl-3-(all-trans-polyprenyl)benzene-1,4-diol. S-Adenosyl-L-methionine + 2-Methoxy-6-all-trans-polyprenyl-1,4-benzoquinol <=> S-Adenosyl-L-homocysteine + 5-Methoxy-2-methyl-3-(all-trans-polyprenyl)benzene-1,4-diol (R09737, EC 2.1.1.201). Catalysed by demethylmenaquinone methyltransferase / 2-methoxy-6-polyprenyl-1,4-benzoquinol methylase: BKK81_04595.
8) 5-Methoxy-2-methyl-3-(all-trans-polyprenyl)benzene-1,4-diol => 3-Demethylubiquinol. 5-Methoxy-2-methyl-3-(all-trans-polyprenyl)benzene-1,4-diol + Reduced acceptor + Oxygen <=> 3-Demethylubiquinol + Acceptor + H2O (R12067, EC 1.14.99.60). Catalysed by 3-demethoxyubiquinol 3-hydroxylase: BKK81_17625.
9) 3-Demethylubiquinol => Ubiquinol. S-Adenosyl-L-methionine + 3-Demethylubiquinol <=> S-Adenosyl-L-homocysteine + Ubiquinol (R12657, EC 2.1.1.64). Catalysed by 2-polyprenyl-6-hydroxyphenyl methylase / 3-demethylubiquinone-9 3-methyltransferase: BKK81_07025.

## Heme biosynthesis, bacteria, glutamyl-tRNA => coproporphyrin III => heme (module M00926, partly present)
1) L-Glutamyl-tRNA(Glu) => (S)-4-Amino-5-oxopentanoate. Reaction R04109 (BKK81_18205), as in step 2 of module M00121.
2) (S)-4-Amino-5-oxopentanoate => 5-Aminolevulinate. Reaction R02272 (BKK81_06825), as in step 3 of module M00121.
3) 5-Aminolevulinate => Porphobilinogen. Reaction R00036 (BKK81_00310), as in step 4 of module M00121.
4) Porphobilinogen => Hydroxymethylbilane. Reaction R00084 (BKK81_16130), as in step 5 of module M00121.
5) Hydroxymethylbilane => Uroporphyrinogen III. Reaction R03165 (BKK81_16125), as in step 6 of module M00121.
6) Uroporphyrinogen III => Coproporphyrinogen III. Reaction R03197 (BKK81_01270), as in step 7 of module M00121.
7) Coproporphyrinogen III => Coproporphyrin III. Coproporphyrinogen III + 3 Oxygen <=> Coproporphyrin III + 3 Hydrogen peroxide (R04178, EC 1.3.3.15). Catalysed by protoporphyrinogen/coproporphyrinogen III oxidase: BKK81_18670.
8) Coproporphyrin III => Fe-coproporphyrin III. Fe-coproporphyrin III + 2 H+ <=> Coproporphyrin III + Fe2+ (R11329, EC 4.99.1.9). Catalysed by protoporphyrin/coproporphyrin ferrochelatase: BKK81_08530.
9) Fe-coproporphyrin III => Heme. Reaction R11522. No gene is listed for this step.

## NAD biosynthesis, tryptophan => quinolinate => NAD (module M00912, partly present)
1) L-Tryptophan => L-Formylkynurenine. L-Tryptophan + Oxygen <=> L-Formylkynurenine (R00678, EC 1.13.11.11). Catalysed by tryptophan 2,3-dioxygenase: BKK81_15680.
2) L-Formylkynurenine => L-Kynurenine. L-Formylkynurenine + H2O <=> Formate + L-Kynurenine (R01959, EC 3.5.1.9). Catalysed by arylformamidase: BKK81_31235; arylformamidase: BKK81_15670.
3) L-Kynurenine => 3-Hydroxy-L-kynurenine. Reaction R01960. No gene is listed for this step.
4) 3-Hydroxy-L-kynurenine => 3-Hydroxyanthranilate. 3-Hydroxy-L-kynurenine + H2O <=> 3-Hydroxyanthranilate + L-Alanine (R02668, EC 3.7.1.3). Catalysed by kynureninase: BKK81_15675.
5) 3-Hydroxyanthranilate => 2-Amino-3-carboxymuconate semialdehyde. 3-Hydroxyanthranilate + Oxygen <=> 2-Amino-3-carboxymuconate semialdehyde (R02665, EC 1.13.11.6). Catalysed by 3-hydroxyanthranilate 3,4-dioxygenase: BKK81_23330.
6) 2-Amino-3-carboxymuconate semialdehyde => Quinolinate. Quinolinate + H2O <=> 2-Amino-3-carboxymuconate semialdehyde (R04293). Non-enzymatic.
7) Quinolinate => Nicotinate D-ribonucleotide. Reaction R03348 (BKK81_16595), as in step 3 of module M00115.
8) Nicotinate D-ribonucleotide => Deamino-NAD+. Reaction R03005 (BKK81_07305), as in step 4 of module M00115.
9) Deamino-NAD+ => NAD+. Reaction R00257 (BKK81_06895), as in step 5 of module M00115.

## De novo pyrimidine biosynthesis, glutamine (+ PRPP) => UMP (module M00051, partly present)
1) L-Glutamine => Carbamoyl phosphate. 2 ATP + L-Glutamine + HCO3- + H2O <=> 2 ADP + Orthophosphate + L-Glutamate + Carbamoyl phosphate (R00575, EC 6.3.5.5). Catalysed by carbamoyl-phosphate synthase large subunit: BKK81_14210, BKK81_24480; carbamoyl-phosphate synthase small subunit: BKK81_14220.
2) Carbamoyl phosphate => N-Carbamoyl-L-aspartate. Carbamoyl phosphate + L-Aspartate <=> Orthophosphate + N-Carbamoyl-L-aspartate (R01397, EC 2.1.3.2). Catalysed by aspartate carbamoyltransferase catalytic subunit: BKK81_16090.
3) N-Carbamoyl-L-aspartate => (S)-Dihydroorotate. (S)-Dihydroorotate + H2O <=> N-Carbamoyl-L-aspartate (R01993, EC 3.5.2.3). Catalysed by dihydroorotase: BKK81_04765, BKK81_16085.
4) (S)-Dihydroorotate => Orotate. (S)-Dihydroorotate + Quinone <=> Orotate + Hydroquinone (R01868, EC 1.3.5.2). Catalysed by dihydroorotate dehydrogenase: BKK81_12770.
5) Orotate + 5-Phospho-alpha-D-ribose 1-diphosphate => Orotidine 5'-phosphate. Orotidine 5'-phosphate + Diphosphate <=> Orotate + 5-Phospho-alpha-D-ribose 1-diphosphate (R01870, EC 2.4.2.10). Catalysed by orotate phosphoribosyltransferase: BKK81_03475.
6) Orotidine 5'-phosphate => UMP. Orotidine 5'-phosphate <=> UMP + CO2 (R00965, EC 4.1.1.23). Catalysed by orotidine-5'-phosphate decarboxylase: BKK81_17185.

## Thiamine biosynthesis, prokaryotes, AIR (+ DXP/glycine) => TMP/TPP (module M00895, partly present)
1) Sulfur-carrier protein => Adenylyl-[sulfur-carrier protein]. Reaction R07459. No gene is listed for this step.
2) Adenylyl-[sulfur-carrier protein] => Thiocarboxy-[sulfur-carrier protein]. Reaction R07461. No gene is listed for this step.
3) New starting compound: Glycine => Iminoglycine. Glycine + Oxygen <=> Iminoglycine + Hydrogen peroxide (R07463, EC 1.4.3.19). Catalysed by glycine oxidase: BKK81_03535.
4) 1-Deoxy-D-xylulose 5-phosphate + Iminoglycine + Thiocarboxy-[sulfur-carrier protein] => 2-[(2R,5Z)-2-Carboxy-4-methylthiazol-5(2H)-ylidene]ethyl phosphate. 1-Deoxy-D-xylulose 5-phosphate + Iminoglycine + Thiocarboxy-[sulfur-carrier protein] <=> 2-[(2R,5Z)-2-Carboxy-4-methylthiazol-5(2H)-ylidene]ethyl phosphate + Sulfur-carrier protein + 2 H2O (R10247, EC 2.8.1.10). Catalysed by thiazole synthase: BKK81_03545.
5) 2-[(2R,5Z)-2-Carboxy-4-methylthiazol-5(2H)-ylidene]ethyl phosphate => 2-(2-Carboxy-4-methylthiazol-5-yl)ethyl phosphate. Reaction R09977. No gene is listed for this step.
6) New starting compound: Aminoimidazole ribotide => 4-Amino-2-methyl-5-(phosphooxymethyl)pyrimidine. Aminoimidazole ribotide + S-Adenosyl-L-methionine <=> 4-Amino-2-methyl-5-(phosphooxymethyl)pyrimidine + 5'-Deoxyadenosine + L-Methionine + Formate + CO (R03472, EC 4.1.99.17). Catalysed by phosphomethylpyrimidine synthase: BKK81_03530.
7) 4-Amino-2-methyl-5-(phosphooxymethyl)pyrimidine => 4-Amino-5-hydroxymethyl-2-methylpyrimidine diphosphate. ATP + 4-Amino-2-methyl-5-(phosphooxymethyl)pyrimidine <=> ADP + 4-Amino-5-hydroxymethyl-2-methylpyrimidine diphosphate (R04509, EC 2.7.4.7). Catalysed by hydroxymethylpyrimidine/phosphomethylpyrimidine kinase: BKK81_03580.
8) 4-Amino-5-hydroxymethyl-2-methylpyrimidine diphosphate + 2-(2-Carboxy-4-methylthiazol-5-yl)ethyl phosphate => Thiamin monophosphate. 4-Amino-5-hydroxymethyl-2-methylpyrimidine diphosphate + 2-(2-Carboxy-4-methylthiazol-5-yl)ethyl phosphate <=> Thiamin monophosphate + Diphosphate + CO2 (R10712, EC 2.5.1.3). Catalysed by thiamine-phosphate pyrophosphorylase: BKK81_03550.
9) Thiamin monophosphate => Thiamin diphosphate. ATP + Thiamin monophosphate <=> ADP + Thiamin diphosphate (R00617, EC 2.7.4.16). Catalysed by thiamine-monophosphate kinase: BKK81_17170.

## Pyridoxal phosphate biosynthesis, erythrose-4P => pyridoxal-P (module M00124, partly present)
1) D-Erythrose 4-phosphate <=> 4-Phospho-D-erythronate. Reaction R01825. No gene is listed for this step.
2) 4-Phospho-D-erythronate <=> 2-Oxo-3-hydroxy-4-phosphobutanoate. Reaction R04210. No gene is listed for this step.
3) 2-Oxo-3-hydroxy-4-phosphobutanoate <=> O-Phospho-4-hydroxy-L-threonine. O-Phospho-4-hydroxy-L-threonine + 2-Oxoglutarate <=> 2-Oxo-3-hydroxy-4-phosphobutanoate + L-Glutamate (R05085, EC 2.6.1.52). Catalysed by phosphoserine aminotransferase: BKK81_07045, BKK81_24565.
4) O-Phospho-4-hydroxy-L-threonine => 2-Amino-3-oxo-4-phosphonooxybutyrate. O-Phospho-4-hydroxy-L-threonine + NAD+ <=> 2-Amino-3-oxo-4-phosphonooxybutyrate + NADH + H+ (R05681, EC 1.1.1.262). Catalysed by 4-hydroxythreonine-4-phosphate dehydrogenase: BKK81_04935.
5) 2-Amino-3-oxo-4-phosphonooxybutyrate => 3-Amino-2-oxopropyl phosphate. 2-Amino-3-oxo-4-phosphonooxybutyrate <=> 3-Amino-2-oxopropyl phosphate + CO2 (R07406, EC 1.1.1.262). Catalysed by 4-hydroxythreonine-4-phosphate dehydrogenase: BKK81_04935.
6) 3-Amino-2-oxopropyl phosphate => Pyridoxine phosphate. 3-Amino-2-oxopropyl phosphate + 1-Deoxy-D-xylulose 5-phosphate <=> Pyridoxine phosphate + Orthophosphate + 2 H2O (R05838, EC 2.6.99.2). Catalysed by pyridoxine 5-phosphate synthase: BKK81_14575.
7) Pyridoxine phosphate => Pyridoxal phosphate. Pyridoxine phosphate + Oxygen <=> Hydrogen peroxide + Pyridoxal phosphate (R00278, EC 1.4.3.5). Catalysed by pyridoxamine 5'-phosphate oxidase: BKK81_15615.

## C1-unit interconversion, prokaryotes (module M00140, partly present)
1) Tetrahydrofolate => 5,10-Methylenetetrahydrofolate. 5,10-Methylenetetrahydrofolate + Glycine + H2O <=> Tetrahydrofolate + L-Serine (R00945, EC 2.1.2.1). Catalysed by glycine hydroxymethyltransferase: glyA (BKK81_15765).
2) 5,10-Methylenetetrahydrofolate <=> 5,10-Methenyltetrahydrofolate. 5,10-Methylenetetrahydrofolate + NADP+ <=> 5,10-Methenyltetrahydrofolate + NADPH (R01220, EC 1.5.1.5). Catalysed by methylenetetrahydrofolate dehydrogenase (NADP+) / methenyltetrahydrofolate cyclohydrolase: BKK81_12935.
3) 5,10-Methenyltetrahydrofolate <=> 10-Formyltetrahydrofolate. 5,10-Methenyltetrahydrofolate + H2O <=> 10-Formyltetrahydrofolate + H+ (R01655, EC 3.5.4.9). Catalysed by methylenetetrahydrofolate dehydrogenase (NADP+) / methenyltetrahydrofolate cyclohydrolase: BKK81_12935.
4) 10-Formyltetrahydrofolate => Tetrahydrofolate. Reaction R00943. No gene is listed for this step.

## Further reactions
Uroporphyrinogen III => Precorrin 2. 2 S-Adenosyl-L-methionine + Uroporphyrinogen III <=> 2 S-Adenosyl-L-homocysteine + Precorrin 2 (R03194, EC 2.1.1.107). Catalysed by uroporphyrin-III C-methyltransferase: BKK81_16395; uroporphyrinogen III methyltransferase / synthase: BKK81_16125.
Sirohydrochlorin => Cobalt-sirohydrochlorin. Sirohydrochlorin + Cobalt ion <=> Cobalt-sirohydrochlorin + 2 H+ (R05807, EC 4.99.1.3). Catalysed by sirohydrochlorin cobaltochelatase: BKK81_16390.
Cobyrinate => Cob(II)yrinate a,c diamide. Cobyrinate + 2 L-Glutamine + 2 ATP + 2 H2O <=> Cob(II)yrinate a,c diamide + 2 L-Glutamate + 2 ADP + 2 Orthophosphate (R05815, EC 6.3.5.11). Catalysed by cobyrinic acid a,c-diamide synthase: BKK81_24055.
1,4-Dihydroxy-2-naphthoyl-CoA => 1,4-Dihydroxy-2-naphthoate. 1,4-Dihydroxy-2-naphthoyl-CoA + H2O <=> 1,4-Dihydroxy-2-naphthoate + CoA (R07262, EC 3.1.2.28). Catalysed by 1,4-dihydroxy-2-naphthoyl-CoA hydrolase: BKK81_19170.
Hydrogenobyrinate => Hydrogenobyrinate a,c diamide. Hydrogenobyrinate + 2 L-Glutamine + 2 ATP + 2 H2O <=> Hydrogenobyrinate a,c diamide + 2 Orthophosphate + 2 L-Glutamate + 2 ADP (R05224, EC 6.3.5.9). Catalysed by cobyrinic acid a,c-diamide synthase: BKK81_24055.
Hydrogenobyrinate a,c diamide => Cob(II)yrinate a,c diamide. Hydrogenobyrinate a,c diamide + Cobalt ion + ATP + H2O <=> Cob(II)yrinate a,c diamide + Orthophosphate + ADP + H+ (R05227, EC 6.6.1.2). Catalysed by cobaltochelatase CobN: BKK81_29695, BKK81_29705; cobaltochelatase CobS: BKK81_25395; cobaltochelatase CobT: BKK81_25400.
Demethylmenaquinol => Menaquinol. Demethylmenaquinol + S-Adenosyl-L-methionine <=> Menaquinol + S-Adenosyl-L-homocysteine (R09736, EC 2.1.1.163). Catalysed by demethylmenaquinone methyltransferase / 2-methoxy-6-polyprenyl-1,4-benzoquinol methylase: BKK81_04595.
3-Methoxy-4-hydroxy-5-polyprenylbenzoate => 2-Polyprenyl-6-methoxyphenol. 3-Methoxy-4-hydroxy-5-polyprenylbenzoate <=> 2-Polyprenyl-6-methoxyphenol + CO2 (R08772, EC 4.1.1.130). Catalysed by 4-hydroxy-3-methoxy-5-polyprenylbenzoate decarboxylase: BKK81_22950.
D-Glucose 1-phosphate => UDP-glucose. UTP + D-Glucose 1-phosphate <=> Diphosphate + UDP-glucose (R00289, EC 2.7.7.9). Catalysed by UTP--glucose-1-phosphate uridylyltransferase: BKK81_15455.
UDP-glucose => UDP-glucuronate. UDP-glucose + H2O + 2 NAD+ <=> UDP-glucuronate + 2 NADH + 2 H+ (R00286, EC 1.1.1.22). Catalysed by UDPglucose 6-dehydrogenase: BKK81_07100.
L-Gulonate => L-Gulono-1,4-lactone. L-Gulono-1,4-lactone + H2O <=> L-Gulonate (R02933, EC 3.1.1.17). Catalysed by gluconolactonase: BKK81_24895.
Thiamin monophosphate => Thiamine. Thiamin monophosphate + H2O <=> Thiamine + Orthophosphate (R02135, EC 3.1.3.1). Catalysed by alkaline phosphatase: BKK81_03610, BKK81_03615.
3-Aminopropanal => beta-Alanine. 3-Aminopropanal + NAD+ + H2O <=> beta-Alanine + NADH + H+ (R00904, EC 1.2.1.3). Catalysed by aldehyde dehydrogenase (NAD+): BKK81_06875, BKK81_10065.
8-Amino-7-(carboxyamino)nonanoate => Dethiobiotin. 8-Amino-7-(carboxyamino)nonanoate + ATP <=> Dethiobiotin + ADP + Orthophosphate (R12934, EC 6.3.3.3). Catalysed by dethiobiotin synthetase: BKK81_03270.
Chorismate => 4-Amino-4-deoxychorismate. Chorismate + L-Glutamine <=> 4-Amino-4-deoxychorismate + L-Glutamate (R01716, EC 2.6.1.85). Catalysed by para-aminobenzoate synthetase / 4-amino-4-deoxychorismate lyase: BKK81_16830.
4-Amino-4-deoxychorismate => 4-Aminobenzoate. 4-Amino-4-deoxychorismate <=> 4-Aminobenzoate + Pyruvate (R05553, EC 4.1.3.38). Catalysed by para-aminobenzoate synthetase / 4-amino-4-deoxychorismate lyase: BKK81_16830.
Phylloquinone => Phylloquinol. Phylloquinone + NADH + H+ <=> Phylloquinol + NAD+ (R03816, EC 1.6.5.2). Catalysed by NAD(P)H dehydrogenase (quinone): BKK81_09360.
Heme => Heme O. Heme + H2O + trans,trans-Farnesyl diphosphate <=> Heme O + Diphosphate (R07411, EC 2.5.1.141). Catalysed by heme o synthase: BKK81_04160.
Heme O => Heme A. Heme O + H2O + 2 Acceptor <=> Heme A + 2 Reduced acceptor (R07412, EC 1.17.99.9). Catalysed by heme a synthase: BKK81_04155.
GTP => 7,8-Dihydroneopterin 3'-triphosphate. GTP + H2O <=> 7,8-Dihydroneopterin 3'-triphosphate + Formate (R00424, EC 3.5.4.16). Catalysed by GTP cyclohydrolase IA: BKK81_25175; GTP cyclohydrolase IB: BKK81_15335.
7,8-Dihydroneopterin 3'-triphosphate => 6-Pyruvoyltetrahydropterin. 7,8-Dihydroneopterin 3'-triphosphate <=> 6-Pyruvoyltetrahydropterin + Triphosphate (R04286, EC 4.2.3.12). Catalysed by 6-pyruvoyltetrahydropterin/6-carboxytetrahydropterin synthase: BKK81_10040.
4-Methyl-5-(2-phosphooxyethyl)thiazole + 4-Amino-5-hydroxymethyl-2-methylpyrimidine diphosphate => Thiamin monophosphate. 4-Amino-5-hydroxymethyl-2-methylpyrimidine diphosphate + 4-Methyl-5-(2-phosphooxyethyl)thiazole <=> Diphosphate + Thiamin monophosphate (R03223, EC 2.5.1.3). Catalysed by thiamine-phosphate pyrophosphorylase: BKK81_03550.
Menaquinone => Menaquinol. Menaquinone + H+ + NADH <=> Menaquinol + NAD+ (R02964, EC 1.6.5.2). Catalysed by NAD(P)H dehydrogenase (quinone): BKK81_09360.
NAD+ => NADP+. ATP + NAD+ <=> ADP + NADP+ (R00104, EC 2.7.1.23). Catalysed by NAD+ kinase: BKK81_08520.
Dihydrofolate <=> Folate. Dihydrofolate + NAD+ <=> Folate + NADH + H+ (R02235, EC 1.5.1.3). Catalysed by dihydrofolate reductase: BKK81_15205.
Folate => Tetrahydrofolate. Tetrahydrofolate + 2 NAD+ <=> Folate + 2 NADH + 2 H+ (R00937, EC 1.5.1.3). Catalysed by dihydrofolate reductase: BKK81_15205.
Tetrahydrofolate <=> THF-L-glutamate. ATP + Tetrahydrofolate + L-Glutamate <=> ADP + Orthophosphate + THF-L-glutamate (R00942, EC 6.3.2.17). Catalysed by dihydrofolate synthase / folylpolyglutamate synthase: BKK81_14830.
Folate => Tetrahydrofolate. Tetrahydrofolate + 2 NADP+ <=> Folate + 2 NADPH + 2 H+ (R00940, EC 1.5.1.3). Catalysed by dihydrofolate reductase: BKK81_15205.
Dihydrofolate <=> Folate. Dihydrofolate + NADP+ <=> Folate + NADPH + H+ (R02236, EC 1.5.1.3). Catalysed by dihydrofolate reductase: BKK81_15205.
4-Amino-5-hydroxymethyl-2-methylpyrimidine => 4-Amino-2-methyl-5-(phosphooxymethyl)pyrimidine. ATP + 4-Amino-5-hydroxymethyl-2-methylpyrimidine <=> ADP + 4-Amino-2-methyl-5-(phosphooxymethyl)pyrimidine (R03471, EC 2.7.1.49). Catalysed by hydroxymethylpyrimidine/phosphomethylpyrimidine kinase: BKK81_03580.
Enzyme N6-(dihydrolipoyl)lysine <=> Enzyme N6-(lipoyl)lysine. Enzyme N6-(dihydrolipoyl)lysine + NAD+ <=> Enzyme N6-(lipoyl)lysine + NADH + H+ (R07618, EC 1.8.1.4). Catalysed by dihydrolipoyl dehydrogenase: BKK81_12895, BKK81_13620, BKK81_24835, BKK81_27150.
L-Methionine => S-Adenosyl-L-methionine. Orthophosphate + Diphosphate + S-Adenosyl-L-methionine <=> ATP + L-Methionine + H2O (R00177, EC 2.5.1.6). Catalysed by S-adenosylmethionine synthetase: BKK81_03505, BKK81_28120.
Nicotinamide => Nicotinate. Nicotinamide + H2O <=> Nicotinate + Ammonia (R01268, EC 3.5.1.19). Catalysed by nicotinamidase/pyrazinamidase: BKK81_11220.
Nicotinate => Nicotinate D-ribonucleotide. Nicotinate D-ribonucleotide + Diphosphate + ADP + Orthophosphate <=> Nicotinate + 5-Phospho-alpha-D-ribose 1-diphosphate + ATP + H2O + H+ (R01724, EC 6.3.4.21). Catalysed by nicotinate phosphoribosyltransferase: BKK81_14755, BKK81_33825.
Cob(I)alamin => Cobamide coenzyme. ATP + Cob(I)alamin <=> Triphosphate + Cobamide coenzyme (R01492, EC 2.5.1.17). Catalysed by cob(I)alamin adenosyltransferase: BKK81_16845; cob(I)alamin adenosyltransferase: BKK81_16265.
3-(4-Hydroxyphenyl)pyruvate => Homogentisate. 3-(4-Hydroxyphenyl)pyruvate + Oxygen <=> Homogentisate + CO2 (R02521, EC 1.13.11.27). Catalysed by 4-hydroxyphenylpyruvate dioxygenase: BKK81_18780, BKK81_32080.
L-Cysteine => [Enzyme]-S-sulfanylcysteine. [Enzyme]-cysteine + L-Cysteine <=> [Enzyme]-S-sulfanylcysteine + L-Alanine (R07460, EC 2.8.1.7). Catalysed by cysteine desulfurase: BKK81_08620, BKK81_25575.
Reduced FMN => Dimethylbenzimidazole. Reduced FMN + Oxygen <=> Dimethylbenzimidazole + D-Erythrose 4-phosphate + H2O (R09083, EC 1.13.11.79). Catalysed by 5,6-dimethylbenzimidazole synthase: BKK81_21225.
Octanoic acid => [Lipoyl-carrier protein E2]-N6-octanoyl-L-lysine. ATP + Octanoic acid + Lipoyl-carrier protein E2 <=> [Lipoyl-carrier protein E2]-N6-octanoyl-L-lysine + AMP + Diphosphate (R12429, EC 6.3.1.20). Catalysed by lipoate---protein ligase: BKK81_28025.
7,8-Dihydrobiopterin => Tetrahydrobiopterin. Tetrahydrobiopterin + NADP+ <=> 7,8-Dihydrobiopterin + NADPH + H+ (R11765, EC 1.5.1.3). Catalysed by dihydrofolate reductase: BKK81_15205.
THF-polyglutamate <=> THF-polyglutamate. ATP + THF-polyglutamate(n) + L-Glutamate <=> ADP + Orthophosphate + THF-polyglutamate(n+1) (R04241, EC 6.3.2.17). Catalysed by dihydrofolate synthase / folylpolyglutamate synthase: BKK81_14830.

## Modules complete in this genome
Riboflavin biosynthesis, plants and bacteria, GTP => riboflavin/FMN/FAD (M00125)
Tetrahydrofolate biosynthesis, GTP => THF (M00126)
Adenine ribonucleotide biosynthesis, IMP => ADP,ATP (M00049)
Pyrimidine ribonucleotide biosynthesis, UMP => UDP/UTP,CDP/CTP (M00052)
NAD biosynthesis, aspartate => quinolinate => NAD (M00115)
Glutathione biosynthesis, glutamate => glutathione (M00118)
Pantothenate biosynthesis, valine/L-aspartate => pantothenate (M00119)
Coenzyme A biosynthesis, pantothenate => CoA (M00120)
Heme biosynthesis, plants and bacteria, glutamate => heme (M00121)
Cobalamin biosynthesis, cobyrinate a,c-diamide => cobalamin (M00122)
Biotin biosynthesis, pimeloyl-ACP/CoA => biotin (M00123)
Lipoic acid biosynthesis, plants and bacteria, octanoyl-ACP => dihydrolipoyl-E2/H (M00881)
Molybdenum cofactor biosynthesis, GTP => molybdenum cofactor (M00880)
